Exchange/demand reaction in Staphylococcus aureus subsp aureus CIG1769
Subsystem of AGORA2 Staphylococcus aureus subsp aureus CIG1769, a genome-scale metabolic model of Staphylococcus aureus subsp aureus CIG1769, version 2.01. It holds 178 reactions and 112 genes.

1. Demand for ATP, Cytosolic (DM_atp_c_)
   ATP + Water => ADP + proton + hydrogenphosphate  (cytosol)

2. DNA replication (dreplication)
   => DNA replication  (cytosol)
   Genes: DH39_RS09750 and DH39_RS17085 and DH39_RS17090 and DH39_RS13390 and DH39_RS15080 and unknown gene and DH39_RS13475 and (DH39_RS11585 or DH39_RS09330 or DH39_RS16215) and DH39_RS09790 and DH39_RS07670 and DH39_RS07675 and DH39_RS14625 and DH39_RS14295 and DH39_RS15170 and DH39_RS07655 and DH39_RS17350 and DH39_RS17355 and DH39_RS07650 and DH39_RS13280 and DH39_RS14200 and DH39_RS14745 and unknown gene and DH39_RS14290

3. Protein biosynthesis (pbiosynthesis)
   => Protein biosynthesis  (cytosol)
   Genes: DH39_RS15255 and DH39_RS10460 and DH39_RS15450 and DH39_RS09820 and DH39_RS14895 and DH39_RS14740 and DH39_RS12225 and DH39_RS05345 and DH39_RS14985 and (DH39_RS17445 or DH39_RS14570 or DH39_RS17990) and DH39_RS14690 and DH39_RS15055 and DH39_RS15305 and DH39_RS10075 and (DH39_RS0103450 or DH39_RS09960) and DH39_RS15060 and DH39_RS12905 and DH39_RS13505 and DH39_RS05335 and DH39_RS05435 and DH39_RS05425 and DH39_RS05315 and DH39_RS05400 and DH39_RS10125 and unknown gene and DH39_RS10085 and DH39_RS05370 and DH39_RS14115 and DH39_RS05385 and DH39_RS10135 and DH39_RS13410 and DH39_RS14950 and DH39_RS12910 and DH39_RS17065 and DH39_RS13300 and DH39_RS09325 and DH39_RS10160 and DH39_RS05360 and DH39_RS17070 and DH39_RS10165 and DH39_RS05310 and unknown genes and DH39_RS05340 and DH39_RS05405 and DH39_RS05295 and DH39_RS05430 and DH39_RS17060 and DH39_RS07645 and DH39_RS10130 and DH39_RS05305 and DH39_RS13340 and DH39_RS05375 and DH39_RS05270 and DH39_RS17650 and DH39_RS14955 and DH39_RS07720 and DH39_RS05390 and DH39_RS17640 and DH39_RS05350 and DH39_RS05395 and DH39_RS15075 and DH39_RS09920 and DH39_RS05380 and DH39_RS05420 and DH39_RS09335 and (DH39_RS17440 or DH39_RS05365) and DH39_RS13425 and DH39_RS05410 and DH39_RS16330 and DH39_RS05415 and DH39_RS05265 and DH39_RS12855 and DH39_RS13590 and DH39_RS13185 and DH39_RS07690 and DH39_RS05355

4. RNA transcription (rtranscription)
   => RNA transcription  (cytosol)
   Genes: unknown gene and DH39_RS13555 and DH39_RS05300 and DH39_RS14620 and DH39_RS07640 and DH39_RS10145 and DH39_RS07750 and DH39_RS10150 and DH39_RS13385 and unknown gene and DH39_RS13420 and DH39_RS14130 and DH39_RS07745

Boundary reactions, cytosol, leaves the system: 4-Hydroxy-benzyl alcohol; 5-deoxyribose; 5-Methylthio-D-ribose; S-Adenosyl-4-methylthio-2-oxobutanoate; Hydroquinone; Sodium; Biotin; 5-Deoxyadenosine; teichuronic acid (GlcA + GalNac, 45 repeating unit).

Boundary reactions, cytosol, both ways: 4,5-dihydroxy-2,3-pentanedione; Produced biomass; Peptidoglycan polymer (n-1 subunits); Sulfur.

Boundary reactions, extracellular space, both ways: 2-Oxobutanoate; 4-Amino-5-hydroxymethyl-2-methylpyrimidine; 5-Aminosalicylic Acid (Mesalamine); Acetate; N-Acetyl-5-Aminosalicylic Acid; Acetaldehyde; N-acetyl-D-glucosamine; N-Acetylisoniazid; N-acetylneuraminate; (R)-Acetoin; Adenine; Adenosine; Adenosylcobalamin; 2-Oxoglutarate; D-alanine; L-alanine; L-alanyl-L-aspartate; L-alanyl-L-glutamine; L-alanyl-L-glutamate; L-alanylglycine; L-alanyl-L-histidine; L-alanyl-L-leucine; L-alanyl-L-threonine; L-arabinose; Arbutin; L-arginine; Arsenobetaine; arsenite; arsenate; L-aspartate; Biotin; benzoate; Benzamide; calcium(2+); Cob(I)alamin; Cadmium; L-cysteinylglycine; Choline; Choline sulfate; Citrate; Chloride; Carbon dioxide; Co2+; L-Carnitine; crotonobetaine; Cu2+; L-cysteine; Cytidine; 2-deoxyadenosine; Deoxycytidine; Gemcitabine; 2,2-Difluorodeoxyuridine; Deoxyguanosine; Diacetyl; Deoxyinosine; 2-deoxy-D-ribose; Deoxyuridine; Ethanol; formaldehyde; Fe2+; Fe3+; Ferrichrome; Folate; Formate; D-Fructose; L-Fucose 1-phosphate; D-Glucose 6-phosphate; D-Galactose; galactitol; D-Glucosamine; gamma-butyrobetaine; D-glucose; D-gluconate; L-glutamine; L-glutamate; Glycine; Glycyl-L-asparagine; Glycyl-L-aspartate; glycine betaine; Glycerol; Glycerol 3-phosphate; Gly-Cys; Glycyl-L-glutamine; Glycyl-L-glutamate; Glycylleucine; Glycyl-L-methionine; Glycylphenylalanine; Glycylproline; Glycyl-L-tyrosine; proton; Water; Hydrogen sulfide; Hg2+; L-histidine; L-isoleucine; Inosine; Isoniazid; potassium; D-lactate; L-lactate; Lactose; L-leucine; L-lysine; L-malate; Maltose; Maltohexaose; maltotriose; D-Mannose; D-Mannose 6-phosphate; methanol; D-Methionine; L-methionine; L-methionyl-L-alanine; L-methionine-R-sulfoxide; L-Methionine Sulfoxide; magnesium; Mn2+; D-Mannitol; Menaquinone 7; Menaquinone 8; Sodium; Nicotinate; Nicotinamide; Ammonium; nickel; Nitrite; Nitrate; O2; Ornithine; Lead; Protoheme; hydrogenphosphate; Pimelate; (R)-Pantothenate; Diphosphate; L-proline; Putrescine; R406; R788 (Fostamatinib); D-ribose; Riboflavin; Salicin; D-glucitol; D-serine; L-serine; Siroheme; sulfate; Spermidine; Succinate; Sucrose.

Boundary reactions, extracellular space, both ways: Thiamin; Thymidine; trimethylamine; Trimethylamine N-oxide; Trehalose; uracil; Urea; Uridine; L-valine; Xanthine; Zinc.

Genes: DH39_RS09750, DH39_RS17085, DH39_RS17090, DH39_RS13390, DH39_RS15080, DH39_RS13475, DH39_RS11585, DH39_RS09330, DH39_RS16215, DH39_RS09790, DH39_RS07670, DH39_RS07675, DH39_RS14625, DH39_RS14295, DH39_RS15170, DH39_RS07655, DH39_RS17350, DH39_RS17355, DH39_RS07650, DH39_RS13280, DH39_RS14200, DH39_RS14745, DH39_RS14290, DH39_RS15255, DH39_RS10460, DH39_RS15450, DH39_RS09820, DH39_RS14895, DH39_RS14740, DH39_RS12225, DH39_RS05345, DH39_RS14985, DH39_RS17445, DH39_RS14570, DH39_RS17990, DH39_RS14690, DH39_RS15055, DH39_RS15305, DH39_RS10075, DH39_RS0103450, DH39_RS09960, DH39_RS15060, DH39_RS12905, DH39_RS13505, DH39_RS05335, DH39_RS05435, DH39_RS05425, DH39_RS05315, DH39_RS05400, DH39_RS10125, DH39_RS10085, DH39_RS05370, DH39_RS14115, DH39_RS05385, DH39_RS10135, DH39_RS13410, DH39_RS14950, DH39_RS12910, DH39_RS17065, DH39_RS13300, DH39_RS09325, DH39_RS10160, DH39_RS05360, DH39_RS17070, DH39_RS10165, DH39_RS05310, DH39_RS05340, DH39_RS05405, DH39_RS05295, DH39_RS05430, DH39_RS17060, DH39_RS07645, DH39_RS10130, DH39_RS05305, DH39_RS13340, DH39_RS05375, DH39_RS05270, DH39_RS17650, DH39_RS14955, DH39_RS07720, DH39_RS05390, DH39_RS17640, DH39_RS05350, DH39_RS05395, DH39_RS15075, DH39_RS09920, DH39_RS05380, DH39_RS05420, DH39_RS09335, DH39_RS17440, DH39_RS05365, DH39_RS13425, DH39_RS05410, DH39_RS16330, DH39_RS05415, DH39_RS05265, DH39_RS12855, DH39_RS13590, DH39_RS13185, DH39_RS07690, DH39_RS05355, DH39_RS13555, DH39_RS05300, DH39_RS14620, DH39_RS07640, DH39_RS10145, DH39_RS07750, DH39_RS10150, DH39_RS13385, DH39_RS13420, DH39_RS14130, DH39_RS07745